KBase model GCF_000092105.1: One carbon pool by folate
Organism: Planctopirus limnophila DSM 3776
7 reactions and 5 genes.
The model file names no subsystems; reactions are grouped by the subsystem or pathway that their identifiers have in BiGG, VMH, KEGG or MetaCyc, so a group may be only a fragment of its pathway.

reaction | equation | compartment | EC | gene rule | PMID
5-methyltetrahydrofolate:NADP+ oxidoreductase | NADP + 5-Methyltetrahydrofolate ⇌ NADPH + H+ + 5-10-Methylenetetrahydrofolate | cytosol | 1.5.1.20 | PLIM_RS20550 | -
5,10-methylenetetrahydrofolate:NADP+ oxidoreductase | NADP + 5-10-Methylenetetrahydrofolate ⇌ NADPH + 5-10-Methenyltetrahydrofolate | cytosol | 1.5.1.5 | PLIM_RS17680 | -
5,10-Methenyltetrahydrofolate 5-hydrolase(decyclizing) | H2O + 5-10-Methenyltetrahydrofolate ⇌ H+ + 10-Formyltetrahydrofolate | cytosol | 3.5.4.9 | PLIM_RS17680 | -
5-methyltetrahydrofolate:NAD+ oxidoreductase | NAD + 5-Methyltetrahydrofolate ⇌ NADH + H+ + 5-10-Methylenetetrahydrofolate | cytosol | 1.5.1.20 | PLIM_RS20550 | -
5-Formyltetrahydrofolate cyclo-ligase (ADP-forming) | ATP + 5-Formyltetrahydrofolate → ADP + Phosphate + 5-10-Methenyltetrahydrofolate | cytosol | 6.3.3.2 | PLIM_RS06440 | -
5,6,7,8-Tetrahydrofolate:NADP+ oxidoreductase | NADP + Tetrahydrofolate ⇌ NADPH + H+ + Dihydrofolate | cytosol | 1.5.1.3 | PLIM_RS08180 or PLIM_RS19105 | -
Dihydrofolate:NADP+ oxidoreductase | NADP + Dihydrofolate ⇌ NADPH + H+ + Folate | cytosol | 1.5.1.3 | PLIM_RS08180 or PLIM_RS19105 | -